Transport reactions in Homo sapiens (part 6 of 23)
Subsystem of blankName (saracardoso/Metabolic_Models), a genome-scale metabolic model of Homo sapiens. It holds 4034 reactions and 586 genes.

730. MAR05537
   asparagine [cytosol] + phenylalanine [extracellular] → asparagine [extracellular] + phenylalanine [cytosol]
   Genes: SLC7A5 or ABCA1
   Evidence: PMID 14770309, 14770310
   MetaNetX MNXR96058 Closed in the default model.

731. MAR05756
   asparagine [extracellular] + methionine [cytosol] + Na+ [extracellular] → asparagine [cytosol] + methionine [extracellular] + Na+ [cytosol]
   Genes: SLC7A6
   Evidence: PMID 14770309, 14770310
   MetaNetX MNXR105760 Closed in the default model.

732. MAR05545
   asparagine [cytosol] + tyrosine [extracellular] → asparagine [extracellular] + tyrosine [cytosol]
   Genes: SLC7A5
   Evidence: PMID 14770309, 14770310
   MetaNetX MNXR105576 Closed in the default model.

733. MAR05757
   asparagine [extracellular] + Na+ [extracellular] + tryptophan [cytosol] → asparagine [cytosol] + Na+ [cytosol] + tryptophan [extracellular]
   Genes: SLC7A6
   Evidence: PMID 14770309, 14770310
   MetaNetX MNXR105761 Closed in the default model.

734. MAR05558
   asparagine [cytosol] + leucine [extracellular] → asparagine [extracellular] + leucine [cytosol]
   Genes: SLC7A5
   Evidence: PMID 14770309, 14770310
   MetaNetX MNXR105589 Closed in the default model.

735. MAR05758
   asparagine [extracellular] + Na+ [extracellular] + phenylalanine [cytosol] → asparagine [cytosol] + Na+ [cytosol] + phenylalanine [extracellular]
   Genes: SLC7A6
   Evidence: PMID 14770309, 14770310
   MetaNetX MNXR105762 Closed in the default model.

736. MAR05563
   asparagine [cytosol] + proline [extracellular] → asparagine [extracellular] + proline [cytosol]
   Genes: SLC7A5
   Evidence: PMID 14770309, 14770310
   MetaNetX MNXR105592 Closed in the default model.

737. MAR05759
   asparagine [extracellular] + Na+ [extracellular] + tyrosine [cytosol] → asparagine [cytosol] + Na+ [cytosol] + tyrosine [extracellular]
   Genes: SLC7A6
   Evidence: PMID 14770309, 14770310
   MetaNetX MNXR105763 Closed in the default model.

738. MAR05568
   asparagine [cytosol] + valine [extracellular] → asparagine [extracellular] + valine [cytosol]
   Genes: SLC7A5
   Evidence: PMID 14770309, 14770310
   MetaNetX MNXR105597 Closed in the default model.

739. MAR05760
   asparagine [extracellular] + cysteine [cytosol] + Na+ [extracellular] → asparagine [cytosol] + cysteine [extracellular] + Na+ [cytosol]
   Genes: SLC7A6 or SLC1A5
   Evidence: PMID 14770309, 14770310
   MetaNetX MNXR96054 Closed in the default model.

740. MAR05569
   asparagine [cytosol] + threonine [extracellular] → asparagine [extracellular] + threonine [cytosol]
   Genes: SLC7A5
   Evidence: PMID 14770309, 14770310
   MetaNetX MNXR105598 Closed in the default model.

741. MAR05761
   asparagine [extracellular] + leucine [cytosol] + Na+ [extracellular] → asparagine [cytosol] + leucine [extracellular] + Na+ [cytosol]
   Genes: SLC7A6
   Evidence: PMID 14770309, 14770310
   MetaNetX MNXR105764 Closed in the default model.

742. MAR05570
   asparagine [cytosol] + homoserine [extracellular] → asparagine [extracellular] + homoserine [cytosol]
   Genes: SLC7A5
   Evidence: PMID 14770309, 14770310
   MetaNetX MNXR105599 Closed in the default model.

743. MAR05762
   asparagine [extracellular] + Na+ [extracellular] + proline [cytosol] → asparagine [cytosol] + Na+ [cytosol] + proline [extracellular]
   Genes: SLC7A6
   Evidence: PMID 14770309, 14770310
   MetaNetX MNXR105765 Closed in the default model.

744. MAR05571
   asparagine [cytosol] + isoleucine [extracellular] → asparagine [extracellular] + isoleucine [cytosol]
   Genes: SLC7A5
   Evidence: PMID 14770309, 14770310
   MetaNetX MNXR105600 Closed in the default model.

745. MAR05763
   asparagine [extracellular] + Na+ [extracellular] + valine [cytosol] → asparagine [cytosol] + Na+ [cytosol] + valine [extracellular]
   Genes: SLC7A6
   Evidence: PMID 14770309, 14770310
   MetaNetX MNXR105766 Closed in the default model.

746. MAR05597
   asparagine [cytosol] + glycine [extracellular] + Na+ [extracellular] → asparagine [extracellular] + glycine [cytosol] + Na+ [cytosol]
   Genes: SLC7A6 or SLC7A5
   Evidence: PMID 14770309, 14770310
   MetaNetX MNXR105624 Closed in the default model.

747. MAR05764
   asparagine [extracellular] + Na+ [extracellular] + threonine [cytosol] → asparagine [cytosol] + Na+ [cytosol] + threonine [extracellular]
   Genes: SLC7A6 or SLC1A5
   Evidence: PMID 14770309, 14770310
   MetaNetX MNXR96062 Closed in the default model.

748. MAR05627
   asparagine [cytosol] + glutamine [extracellular] + Na+ [extracellular] → asparagine [extracellular] + glutamine [cytosol] + Na+ [cytosol]
   Genes: SLC7A6 or SLC1A5
   Evidence: PMID 14770309, 14770310
   MetaNetX MNXR100247 Closed in the default model.

749. MAR05765
   asparagine [extracellular] + homoserine [cytosol] + Na+ [extracellular] → asparagine [cytosol] + homoserine [extracellular] + Na+ [cytosol]
   Genes: SLC7A6
   Evidence: PMID 14770309, 14770310
   MetaNetX MNXR105767 Closed in the default model.

750. MAR05642
   asparagine [cytosol] + Na+ [extracellular] + serine [extracellular] → asparagine [extracellular] + Na+ [cytosol] + serine [cytosol]
   Genes: SLC7A6 or SLC1A5
   Evidence: PMID 14770309, 14770310
   MetaNetX MNXR104331 Closed in the default model.

751. MAR05766
   asparagine [extracellular] + isoleucine [cytosol] + Na+ [extracellular] → asparagine [cytosol] + isoleucine [extracellular] + Na+ [cytosol]
   Genes: SLC7A6
   Evidence: PMID 14770309, 14770310
   MetaNetX MNXR105768 Closed in the default model.

752. MAR05657
   asparagine [cytosol] + methionine [extracellular] + Na+ [extracellular] → asparagine [extracellular] + methionine [cytosol] + Na+ [cytosol]
   Genes: SLC7A6 or SLC7A5
   Evidence: PMID 14770309, 14770310
   MetaNetX MNXR105669 Closed in the default model.

753. MAR05882
   asparagine [extracellular] + lysine [cytosol] + Na+ [extracellular] → asparagine [cytosol] + lysine [extracellular] + Na+ [cytosol]
   Genes: SLC7A6
   Evidence: PMID 14770309, 14770310
   MetaNetX MNXR105878 Closed in the default model.

754. MAR05672
   asparagine [cytosol] + Na+ [extracellular] + tryptophan [extracellular] → asparagine [extracellular] + Na+ [cytosol] + tryptophan [cytosol]
   Genes: SLC7A6 or SLC7A5
   Evidence: PMID 14770309, 14770310
   MetaNetX MNXR105684 Closed in the default model.

755. MAR05883
   arginine [cytosol] + asparagine [extracellular] + Na+ [extracellular] → arginine [extracellular] + asparagine [cytosol] + Na+ [cytosol]
   Genes: SLC7A6
   Evidence: PMID 14770309, 14770310
   MetaNetX MNXR105879 Closed in the default model.

756. MAR05068
   arginine [extracellular] → arginine [cytosol]
   Genes: SLC7A2 or SLC38A4 or SLC7A1 or SLC7A3
   Evidence: PMID 17466261, 7718542, 10049700, 10072483, 10391915, 10574970, 11004451, 11311135, 11389679, 11557028, 11564694, 11742812, 11827462, 12117417, 12824232, 14574404, 14770310, 7690540, 9751058, 9759917, 12883891, 16288981, 1904693, 4424190, 6432599, 9868191, 15465786, 16082501
   MetaNetX MNXR95951 Closed in the default model.

757. MAR05578
   arginine [cytosol] + lysine [extracellular] → arginine [extracellular] + lysine [cytosol]
   Genes: SLC7A6 or SLC7A5 or SLC3A2
   Evidence: PMID 14770309, 14770310
   MetaNetX MNXR95944 Closed in the default model.

758. MAR05923
   arginine [extracellular] + glycine [cytosol] → arginine [cytosol] + glycine [extracellular]
   Genes: SLC7A9 and SLC7A6 and SLC3A1
   Evidence: PMID 14770309, 14770310
   MetaNetX MNXR105919

759. MAR05582
   arginine [cytosol] + ornithine [extracellular] → arginine [extracellular] + ornithine [cytosol]
   Genes: SLC7A6 or SLC7A5
   Evidence: PMID 14770309, 14770310
   MetaNetX MNXR95946 Closed in the default model.

760. MAR05924
   alanine [cytosol] + arginine [extracellular] → alanine [extracellular] + arginine [cytosol]
   Genes: SLC7A9 and SLC7A6 and SLC3A1
   Evidence: PMID 14770309, 14770310
   MetaNetX MNXR105920 Closed in the default model.

761. MAR05583
   arginine [cytosol] + histidine [extracellular] → arginine [extracellular] + histidine [cytosol]
   Genes: SLC7A6 or SLC7A5
   Evidence: PMID 14770309, 14770310
   MetaNetX MNXR105610 Closed in the default model.

762. MAR05925
   arginine [extracellular] + glutamine [cytosol] → arginine [cytosol] + glutamine [extracellular]
   Genes: SLC7A9 and SLC7A6 and SLC3A1
   Evidence: PMID 14770309, 14770310
   MetaNetX MNXR105921 Closed in the default model.

763. MAR05584
   arginine [cytosol] + citrulline [extracellular] → arginine [extracellular] + citrulline [cytosol]
   Genes: SLC7A6 or SLC7A5
   Evidence: PMID 14770309, 14770310
   MetaNetX MNXR105611 Closed in the default model.

764. MAR05926
   arginine [extracellular] + serine [cytosol] → arginine [cytosol] + serine [extracellular]
   Genes: SLC7A9 and SLC7A6 and SLC3A1
   Evidence: PMID 14770309, 14770310
   MetaNetX MNXR105922 Closed in the default model.

765. MAR05828
   arginine [cytosol] + glycine [extracellular] + Na+ [extracellular] → arginine [extracellular] + glycine [cytosol] + Na+ [cytosol]
   Genes: SLC7A6
   Evidence: PMID 14770309, 14770310
   MetaNetX MNXR105825 Closed in the default model.

766. MAR05927
   arginine [extracellular] + methionine [cytosol] → arginine [cytosol] + methionine [extracellular]
   Genes: SLC7A9 and SLC7A6 and SLC3A1
   Evidence: PMID 14770309, 14770310
   MetaNetX MNXR105923 Closed in the default model.

767. MAR05838
   arginine [cytosol] + glutamine [extracellular] + Na+ [extracellular] → arginine [extracellular] + glutamine [cytosol] + Na+ [cytosol]
   Genes: SLC7A6
   Evidence: PMID 14770309, 14770310
   MetaNetX MNXR105835 Closed in the default model.

768. MAR05928
   arginine [extracellular] + tryptophan [cytosol] → arginine [cytosol] + tryptophan [extracellular]
   Genes: SLC7A9 and SLC7A6 and SLC3A1
   Evidence: PMID 14770309, 14770310
   MetaNetX MNXR105924 Closed in the default model.

769. MAR05843
   arginine [cytosol] + Na+ [extracellular] + serine [extracellular] → arginine [extracellular] + Na+ [cytosol] + serine [cytosol]
   Genes: SLC7A6
   Evidence: PMID 14770309, 14770310
   MetaNetX MNXR105839 Closed in the default model.

770. MAR05929
   arginine [extracellular] + phenylalanine [cytosol] → arginine [cytosol] + phenylalanine [extracellular]
   Genes: SLC7A9 and SLC7A6 and SLC3A1
   Evidence: PMID 14770309, 14770310
   MetaNetX MNXR105925 Closed in the default model.

771. MAR05848
   arginine [cytosol] + methionine [extracellular] + Na+ [extracellular] → arginine [extracellular] + methionine [cytosol] + Na+ [cytosol]
   Genes: SLC7A6
   Evidence: PMID 14770309, 14770310
   MetaNetX MNXR105844 Closed in the default model.

772. MAR05930
   arginine [extracellular] + tyrosine [cytosol] → arginine [cytosol] + tyrosine [extracellular]
   Genes: SLC7A9 and SLC7A6 and SLC3A1
   Evidence: PMID 14770309, 14770310
   MetaNetX MNXR105926 Closed in the default model.

773. MAR05853
   arginine [cytosol] + Na+ [extracellular] + tryptophan [extracellular] → arginine [extracellular] + Na+ [cytosol] + tryptophan [cytosol]
   Genes: SLC7A6
   Evidence: PMID 14770309, 14770310
   MetaNetX MNXR105849 Closed in the default model.

774. MAR05931
   arginine [extracellular] + cysteine [cytosol] → arginine [cytosol] + cysteine [extracellular]
   Genes: SLC7A9 and SLC7A6 and SLC3A1
   Evidence: PMID 14770309, 14770310
   MetaNetX MNXR105927 Closed in the default model.

775. MAR05858
   arginine [cytosol] + Na+ [extracellular] + phenylalanine [extracellular] → arginine [extracellular] + Na+ [cytosol] + phenylalanine [cytosol]
   Genes: SLC7A6
   Evidence: PMID 14770309, 14770310
   MetaNetX MNXR105854 Closed in the default model.

776. MAR05932
   arginine [extracellular] + leucine [cytosol] → arginine [cytosol] + leucine [extracellular]
   Genes: SLC7A9 and SLC7A6 and SLC3A1
   Evidence: PMID 14770309, 14770310
   MetaNetX MNXR105928 Closed in the default model.

777. MAR05863
   arginine [cytosol] + Na+ [extracellular] + tyrosine [extracellular] → arginine [extracellular] + Na+ [cytosol] + tyrosine [cytosol]
   Genes: SLC7A6
   Evidence: PMID 14770309, 14770310
   MetaNetX MNXR105859 Closed in the default model.

778. MAR05933
   arginine [extracellular] + proline [cytosol] → arginine [cytosol] + proline [extracellular]
   Genes: SLC7A9 and SLC7A6 and SLC3A1
   Evidence: PMID 14770309, 14770310
   MetaNetX MNXR105929 Closed in the default model.

779. MAR05868
   arginine [cytosol] + cysteine [extracellular] + Na+ [extracellular] → arginine [extracellular] + cysteine [cytosol] + Na+ [cytosol]
   Genes: SLC7A6
   Evidence: PMID 14770309, 14770310
   MetaNetX MNXR105864 Closed in the default model.

780. MAR05934
   arginine [extracellular] + asparagine [cytosol] → arginine [cytosol] + asparagine [extracellular]
   Genes: SLC7A9 and SLC7A6 and SLC3A1
   Evidence: PMID 14770309, 14770310
   MetaNetX MNXR105930 Closed in the default model.

781. MAR05873
   arginine [cytosol] + leucine [extracellular] + Na+ [extracellular] → arginine [extracellular] + leucine [cytosol] + Na+ [cytosol]
   Genes: SLC7A6 or SLC7A7 or SLC3A2
   Evidence: PMID 14770309, 14770310
   MetaNetX MNXR105869 Closed in the default model.

782. MAR05935
   arginine [extracellular] + valine [cytosol] → arginine [cytosol] + valine [extracellular]
   Genes: SLC7A9 and SLC7A6 and SLC3A1
   Evidence: PMID 14770309, 14770310
   MetaNetX MNXR105931 Closed in the default model.

783. MAR05878
   arginine [cytosol] + Na+ [extracellular] + proline [extracellular] → arginine [extracellular] + Na+ [cytosol] + proline [cytosol]
   Genes: SLC7A6
   Evidence: PMID 14770309, 14770310
   MetaNetX MNXR105874 Closed in the default model.

784. MAR05936
   arginine [extracellular] + threonine [cytosol] → arginine [cytosol] + threonine [extracellular]
   Genes: SLC7A9 and SLC7A6 and SLC3A1
   Evidence: PMID 14770309, 14770310
   MetaNetX MNXR105932 Closed in the default model.

785. MAR05888
   arginine [cytosol] + Na+ [extracellular] + valine [extracellular] → arginine [extracellular] + Na+ [cytosol] + valine [cytosol]
   Genes: SLC7A6
   Evidence: PMID 14770309, 14770310
   MetaNetX MNXR105884 Closed in the default model.

786. MAR05937
   arginine [extracellular] + homoserine [cytosol] → arginine [cytosol] + homoserine [extracellular]
   Genes: SLC7A9 and SLC7A6 and SLC3A1
   Evidence: PMID 14770309, 14770310
   MetaNetX MNXR105933 Closed in the default model.

787. MAR05893
   arginine [cytosol] + Na+ [extracellular] + threonine [extracellular] → arginine [extracellular] + Na+ [cytosol] + threonine [cytosol]
   Genes: SLC7A6
   Evidence: PMID 14770309, 14770310
   MetaNetX MNXR105889 Closed in the default model.

788. MAR05938
   arginine [extracellular] + isoleucine [cytosol] → arginine [cytosol] + isoleucine [extracellular]
   Genes: SLC7A9 and SLC7A6 and SLC3A1
   Evidence: PMID 14770309, 14770310
   MetaNetX MNXR105934 Closed in the default model.

789. MAR05898
   arginine [cytosol] + homoserine [extracellular] + Na+ [extracellular] → arginine [extracellular] + homoserine [cytosol] + Na+ [cytosol]
   Genes: SLC7A6
   Evidence: PMID 14770309, 14770310
   MetaNetX MNXR105894 Closed in the default model.

790. MAR08629
   arginine [extracellular] + Na+ [extracellular] → arginine [cytosol] + Na+ [cytosol]
   Genes: SLC6A14
   MetaNetX MNXR95955 Closed in the default model.

791. MAR05903
   arginine [cytosol] + isoleucine [extracellular] + Na+ [extracellular] → arginine [extracellular] + isoleucine [cytosol] + Na+ [cytosol]
   Genes: SLC7A6
   Evidence: PMID 14770309, 14770310
   MetaNetX MNXR105899 Closed in the default model.

792. MAR09592
   arginine [extracellular] + chloride [extracellular] + 2 Na+ [extracellular] → arginine [cytosol] + chloride [cytosol] + 2 Na+ [cytosol]
   Genes: SLC6A9 or SLC6A14 Closed in the default model.

793. MAR06299
   arginine [cytosol] + lysine [mitochondria] + H+ [inner mitochondria] → arginine [mitochondria] + H+ [mitochondria] + lysine [cytosol]
   Genes: SLC25A2
   Evidence: PMID 14598172
   MetaNetX MNXR106275 Closed in the default model.

794. MAR06300
   arginine [mitochondria] + lysine [cytosol] + H+ [inner mitochondria] → arginine [cytosol] + H+ [mitochondria] + lysine [mitochondria]
   Genes: SLC25A2
   Evidence: PMID 14598172
   MetaNetX MNXR106279 Closed in the default model.

795. MAR06308
   arginine [cytosol] + ornithine [mitochondria] + H+ [inner mitochondria] → arginine [mitochondria] + H+ [mitochondria] + ornithine [cytosol]
   Genes: SLC25A15 or SLC25A2
   Evidence: PMID 14598172
   MetaNetX MNXR106283 Closed in the default model.

796. MAR06307
   arginine [mitochondria] + ornithine [cytosol] + H+ [inner mitochondria] → arginine [cytosol] + H+ [mitochondria] + ornithine [mitochondria]
   Genes: SLC25A15 or SLC25A2
   Evidence: PMID 14598172
   MetaNetX MNXR106280 Closed in the default model.

797. MAR06310
   arginine [cytosol] + histidine [mitochondria] + H+ [inner mitochondria] → arginine [mitochondria] + H+ [mitochondria] + histidine [cytosol]
   Genes: SLC25A2
   Evidence: PMID 14598172
   MetaNetX MNXR106286 Closed in the default model.

798. MAR06309
   arginine [mitochondria] + H+ [cytosol] + histidine [cytosol] → arginine [cytosol] + H+ [mitochondria] + histidine [mitochondria]
   Genes: SLC25A2
   Evidence: PMID 14598172
   MetaNetX MNXR100651 Closed in the default model.

799. MAR06312
   arginine [cytosol] + citrulline [mitochondria] + H+ [inner mitochondria] → arginine [mitochondria] + citrulline [cytosol] + H+ [mitochondria]
   Genes: SLC25A2
   Evidence: PMID 14598172
   MetaNetX MNXR106290 Closed in the default model.

800. MAR06311
   arginine [mitochondria] + citrulline [cytosol] + H+ [cytosol] → arginine [cytosol] + citrulline [mitochondria] + H+ [mitochondria]
   Genes: SLC25A2
   Evidence: PMID 14598172
   MetaNetX MNXR106281 Closed in the default model.

801. MAR06323
   arginine [cytosol] + H+ [inner mitochondria] → arginine [mitochondria] + H+ [mitochondria]
   Genes: SLC25A15 or SLC25A2
   Evidence: PMID 14598172, 18406340
   MetaNetX MNXR95954 Closed in the default model.

802. MAR06324
   arginine [mitochondria] + H+ [cytosol] → arginine [cytosol] + H+ [mitochondria]
   Genes: SLC25A15 or SLC25A2
   Evidence: PMID 14598172, 8132483
   MetaNetX MNXR95954 Closed in the default model.

803. Arginine Mitochondrial Transport via Ornithine Carrier, EC 4.3.2.1
   arginine [cytosol] + H+ [mitochondria] → arginine [mitochondria] + H+ [cytosol]
   Genes: SLC25A15 or SLC25A2
   Evidence: PMID 14598172
   MetaNetX MNXR95954 Closed in the default model.

804. Transport of Glutamine by Y+Lat1 Or Y+Lat2 with Symporter of H
   arginine [cytosol] + glutamine [extracellular] + H+ [extracellular] → arginine [extracellular] + glutamine [cytosol] + H+ [cytosol]
   Genes: (SLC7A6 and SLC3A2) or (SLC7A7 and SLC3A2)
   Evidence: PMID 11546643, 18195088
   MetaNetX MNXR100264

805. Arginine Transport by B0At3
   arginine [extracellular] + chloride [extracellular] + Na+ [extracellular] → arginine [cytosol] + chloride [cytosol] + Na+ [cytosol]
   Genes: CLTRN and SLC6A18 Closed in the default model.

806. Transport of L-Histidine by Y+Lat1 Or Y+Lat2 Transporters
   arginine [cytosol] + histidine [extracellular] + Na+ [extracellular] → arginine [extracellular] + histidine [cytosol] + Na+ [cytosol]
   Genes: (SLC7A6 and SLC3A2) or (SLC7A7 and SLC3A2)
   Evidence: PMID 11546643, 18195088
   MetaNetX MNXR100650

807. Putrescine Export via Putrescine/Arginine Exchanger, EC 3.6.3.44
   arginine [extracellular] + putrescine [cytosol] → arginine [cytosol] + putrescine [extracellular]
   Genes: SLC7A7 and SLC3A2

808. Transport of Histidine by Y+Lat1 Or Y+Lat2 with Symporter of H
   arginine [cytosol] + H+ [extracellular] + histidine [extracellular] → arginine [extracellular] + H+ [cytosol] + histidine [cytosol]
   Genes: (SLC7A6 and SLC3A2) or (SLC7A7 and SLC3A2)
   Evidence: PMID 11546643, 18195088
   MetaNetX MNXR100651

809. Transport by Y+Lat-2 into Extracellular Space
   arginine [extracellular] + N1-acetylspermidine [cytosol] → arginine [cytosol] + N1-acetylspermidine [extracellular]
   Genes: SLC7A6 and SLC3A2
   Evidence: PMID 18660501

810. Transport of Leucine by Y+Lat1 Or Y+Lat2 with Symporter of H
   arginine [cytosol] + H+ [extracellular] + leucine [extracellular] → arginine [extracellular] + H+ [cytosol] + leucine [cytosol]
   Genes: (SLC7A6 and SLC3A2) or (SLC7A7 and SLC3A2)
   Evidence: PMID 11546643, 18195088
   MetaNetX MNXR101059

811. MAR05085
   leucine [cytosol] → leucine [extracellular]
   Genes: (SLC7A8 and SLC3A2) or SLC7A2 or SLC7A5 or SLC36A1 or SLC7A1 or SLC43A1 or SLC7A7 or SLC7A3 or SLC43A2
   Evidence: PMID 12930836, 16288981, 911815, 10049700, 10574970, 11389679, 11557028, 11564694, 12824232, 14574404
   MetaNetX MNXR101057 Closed in the default model.

812. MAR05315
   leucine [extracellular] + Na+ [extracellular] → leucine [cytosol] + Na+ [cytosol]
   Genes: SLC7A2 or SLC6A15 or SLC38A1 or SLC38A2 or SLC38A4 or SLC7A1 or SLC7A3 or SLC3A2 or SLC6A19 or SLC6A14
   Evidence: PMID 12930836, 17322374
   MetaNetX MNXR101056 Closed in the default model.

813. MAR05466
   glycine [cytosol] + leucine [extracellular] ⇌ glycine [extracellular] + leucine [cytosol]
   Genes: SLC7A5
   Evidence: PMID 14770309, 14770310
   MetaNetX MNXR105510

814. MAR05462
   glycine [cytosol] + tryptophan [extracellular] ⇌ glycine [extracellular] + tryptophan [cytosol]
   Genes: SLC7A5
   Evidence: PMID 14770309, 14770310
   MetaNetX MNXR105507

815. MAR05463
   glycine [cytosol] + phenylalanine [extracellular] ⇌ glycine [extracellular] + phenylalanine [cytosol]
   Genes: SLC7A5
   Evidence: PMID 14770309, 14770310
   MetaNetX MNXR105508

816. MAR05464
   glycine [cytosol] + tyrosine [extracellular] ⇌ glycine [extracellular] + tyrosine [cytosol]
   Genes: SLC7A5
   Evidence: PMID 14770309, 14770310
   MetaNetX MNXR105509

817. MAR05467
   glycine [cytosol] + proline [extracellular] ⇌ glycine [extracellular] + proline [cytosol]
   Genes: SLC7A5
   Evidence: PMID 14770309, 14770310
   MetaNetX MNXR105511

818. MAR05469
   glycine [cytosol] + valine [extracellular] ⇌ glycine [extracellular] + valine [cytosol]
   Genes: SLC7A5
   Evidence: PMID 14770309, 14770310
   MetaNetX MNXR105513

819. MAR05470
   glycine [cytosol] + threonine [extracellular] ⇌ glycine [extracellular] + threonine [cytosol]
   Genes: SLC7A5 or SLC7A10 or SLC3A2
   Evidence: PMID 14770309, 14770310
   MetaNetX MNXR104841

820. MAR05472
   glycine [cytosol] + isoleucine [extracellular] ⇌ glycine [extracellular] + isoleucine [cytosol]
   Genes: SLC7A5
   Evidence: PMID 14770309, 14770310
   MetaNetX MNXR105515

821. MAR05588
   glutamine [cytosol] + glycine [extracellular] + Na+ [extracellular] → glutamine [extracellular] + glycine [cytosol] + Na+ [cytosol]
   Genes: SLC7A6 or SLC7A5
   Evidence: PMID 14770309, 14770310
   MetaNetX MNXR105615 Closed in the default model.

822. MAR05617
   glutamine [extracellular] + glycine [cytosol] + Na+ [extracellular] → glutamine [cytosol] + glycine [extracellular] + Na+ [cytosol]
   Genes: SLC7A6 or SLC7A5
   Evidence: PMID 14770309, 14770310
   MetaNetX MNXR105639 Closed in the default model.

823. MAR05488
   glutamine [cytosol] + methionine [extracellular] → glutamine [extracellular] + methionine [cytosol]
   Genes: SLC7A5
   Evidence: PMID 14770309, 14770310
   MetaNetX MNXR105529 Closed in the default model.

824. MAR05619
   glutamine [extracellular] + Na+ [extracellular] + serine [cytosol] → glutamine [cytosol] + Na+ [cytosol] + serine [extracellular]
   Genes: SLC7A6 or SLC1A5
   Evidence: PMID 14770309, 14770310
   MetaNetX MNXR100251 Closed in the default model.

825. MAR05489
   glutamine [cytosol] + tryptophan [extracellular] → glutamine [extracellular] + tryptophan [cytosol]
   Genes: SLC7A5
   Evidence: PMID 14770309, 14770310
   MetaNetX MNXR105530 Closed in the default model.

826. MAR05620
   glutamine [extracellular] + methionine [cytosol] + Na+ [extracellular] → glutamine [cytosol] + methionine [extracellular] + Na+ [cytosol]
   Genes: SLC7A6 or SLC7A5
   Evidence: PMID 14770309, 14770310
   MetaNetX MNXR105640 Closed in the default model.

827. MAR05490
   glutamine [cytosol] + phenylalanine [extracellular] → glutamine [extracellular] + phenylalanine [cytosol]
   Genes: SLC7A5
   Evidence: PMID 14770309, 14770310
   MetaNetX MNXR105531 Closed in the default model.

828. MAR05621
   glutamine [extracellular] + Na+ [extracellular] + tryptophan [cytosol] → glutamine [cytosol] + Na+ [cytosol] + tryptophan [extracellular]
   Genes: SLC7A6 or SLC7A5
   Evidence: PMID 14770309, 14770310
   MetaNetX MNXR105641 Closed in the default model.

829. MAR05491
   glutamine [cytosol] + tyrosine [extracellular] → glutamine [extracellular] + tyrosine [cytosol]
   Genes: SLC7A5
   Evidence: PMID 14770309, 14770310
   MetaNetX MNXR105532 Closed in the default model.

830. MAR05622
   glutamine [extracellular] + Na+ [extracellular] + phenylalanine [cytosol] → glutamine [cytosol] + Na+ [cytosol] + phenylalanine [extracellular]
   Genes: SLC7A6 or SLC7A5
   Evidence: PMID 14770309, 14770310
   MetaNetX MNXR105642 Closed in the default model.

831. MAR05493
   glutamine [cytosol] + leucine [extracellular] → glutamine [extracellular] + leucine [cytosol]
   Genes: SLC7A5
   Evidence: PMID 14770309, 14770310
   MetaNetX MNXR105533 Closed in the default model.

832. MAR05623
   glutamine [extracellular] + Na+ [extracellular] + tyrosine [cytosol] → glutamine [cytosol] + Na+ [cytosol] + tyrosine [extracellular]
   Genes: SLC7A6 or SLC7A5
   Evidence: PMID 14770309, 14770310
   MetaNetX MNXR105643 Closed in the default model.

833. MAR05494
   glutamine [cytosol] + proline [extracellular] → glutamine [extracellular] + proline [cytosol]
   Genes: SLC7A5
   Evidence: PMID 14770309, 14770310
   MetaNetX MNXR105534 Closed in the default model.

834. MAR05624
   cysteine [cytosol] + glutamine [extracellular] + Na+ [extracellular] → cysteine [extracellular] + glutamine [cytosol] + Na+ [cytosol]
   Genes: SLC7A6 or SLC1A5
   Evidence: PMID 14770309, 14770310
   MetaNetX MNXR100249 Closed in the default model.

835. MAR05707
   cysteine [extracellular] + glycine [cytosol] + Na+ [extracellular] → cysteine [cytosol] + glycine [extracellular] + Na+ [cytosol]
   Genes: SLC7A6
   Evidence: PMID 14770309, 14770310
   MetaNetX MNXR105719 Closed in the default model.

836. MAR05515
   cysteine [cytosol] + methionine [extracellular] → cysteine [extracellular] + methionine [cytosol]
   Genes: SLC7A5
   Evidence: PMID 14770309, 14770310
   MetaNetX MNXR105554 Closed in the default model.

837. MAR05709
   cysteine [extracellular] + glutamine [cytosol] + Na+ [extracellular] → cysteine [cytosol] + glutamine [extracellular] + Na+ [cytosol]
   Genes: SLC7A6 or SLC1A5 or SLC1A4
   Evidence: PMID 14770309, 14770310
   MetaNetX MNXR96998 Closed in the default model.

838. MAR05525
   cysteine [cytosol] + tryptophan [extracellular] → cysteine [extracellular] + tryptophan [cytosol]
   Genes: SLC7A5
   Evidence: PMID 14770309, 14770310
   MetaNetX MNXR105563 Closed in the default model.

839. MAR05710
   cysteine [extracellular] + Na+ [extracellular] + serine [cytosol] → cysteine [cytosol] + Na+ [cytosol] + serine [extracellular]
   Genes: SLC7A6 or SLC1A5 or SLC1A4
   Evidence: PMID 14770309, 14770310
   MetaNetX MNXR97009 Closed in the default model.

840. MAR05534
   cysteine [cytosol] + phenylalanine [extracellular] → cysteine [extracellular] + phenylalanine [cytosol]
   Genes: SLC7A5 or ABCA1
   Evidence: PMID 14770309, 14770310
   MetaNetX MNXR97006 Closed in the default model.

841. MAR05711
   cysteine [extracellular] + methionine [cytosol] + Na+ [extracellular] → cysteine [cytosol] + methionine [extracellular] + Na+ [cytosol]
   Genes: SLC7A6
   Evidence: PMID 14770309, 14770310
   MetaNetX MNXR105720 Closed in the default model.

842. MAR05542
   cysteine [cytosol] + tyrosine [extracellular] → cysteine [extracellular] + tyrosine [cytosol]
   Genes: SLC7A5
   Evidence: PMID 14770309, 14770310
   MetaNetX MNXR105573 Closed in the default model.

843. MAR05712
   cysteine [extracellular] + Na+ [extracellular] + tryptophan [cytosol] → cysteine [cytosol] + Na+ [cytosol] + tryptophan [extracellular]
   Genes: SLC7A6
   Evidence: PMID 14770309, 14770310
   MetaNetX MNXR105721 Closed in the default model.

844. MAR05551
   cysteine [cytosol] + proline [extracellular] → cysteine [extracellular] + proline [cytosol]
   Genes: SLC7A5
   Evidence: PMID 14770309, 14770310
   MetaNetX MNXR105582 Closed in the default model.

845. MAR05713
   cysteine [extracellular] + Na+ [extracellular] + phenylalanine [cytosol] → cysteine [cytosol] + Na+ [cytosol] + phenylalanine [extracellular]
   Genes: SLC7A6
   Evidence: PMID 14770309, 14770310
   MetaNetX MNXR105722 Closed in the default model.

846. MAR05553
   cysteine [cytosol] + valine [extracellular] → cysteine [extracellular] + valine [cytosol]
   Genes: SLC7A5
   Evidence: PMID 14770309, 14770310
   MetaNetX MNXR105584 Closed in the default model.

847. MAR05714
   cysteine [extracellular] + Na+ [extracellular] + tyrosine [cytosol] → cysteine [cytosol] + Na+ [cytosol] + tyrosine [extracellular]
   Genes: SLC7A6
   Evidence: PMID 14770309, 14770310
   MetaNetX MNXR105723 Closed in the default model.

848. MAR05554
   cysteine [cytosol] + threonine [extracellular] → cysteine [extracellular] + threonine [cytosol]
   Genes: SLC7A5
   Evidence: PMID 14770309, 14770310
   MetaNetX MNXR105585 Closed in the default model.

849. MAR05715
   cysteine [extracellular] + leucine [cytosol] + Na+ [extracellular] → cysteine [cytosol] + leucine [extracellular] + Na+ [cytosol]
   Genes: SLC7A6
   Evidence: PMID 14770309, 14770310
   MetaNetX MNXR105724 Closed in the default model.

850. MAR05555
   cysteine [cytosol] + homoserine [extracellular] → cysteine [extracellular] + homoserine [cytosol]
   Genes: SLC7A5
   Evidence: PMID 14770309, 14770310
   MetaNetX MNXR105586 Closed in the default model.

851. MAR05716
   cysteine [extracellular] + Na+ [extracellular] + proline [cytosol] → cysteine [cytosol] + Na+ [cytosol] + proline [extracellular]
   Genes: SLC7A6
   Evidence: PMID 14770309, 14770310
   MetaNetX MNXR105725 Closed in the default model.

852. MAR05556
   cysteine [cytosol] + isoleucine [extracellular] → cysteine [extracellular] + isoleucine [cytosol]
   Genes: SLC7A5
   Evidence: PMID 14770309, 14770310
   MetaNetX MNXR105587 Closed in the default model.

853. MAR05717
   asparagine [cytosol] + cysteine [extracellular] + Na+ [extracellular] → asparagine [extracellular] + cysteine [cytosol] + Na+ [cytosol]
   Genes: SLC7A6 or SLC1A5 or SLC1A4
   Evidence: PMID 14770309, 14770310
   MetaNetX MNXR96989 Closed in the default model.

854. MAR05884
   asparagine [extracellular] + Na+ [extracellular] + ornithine [cytosol] → asparagine [cytosol] + Na+ [cytosol] + ornithine [extracellular]
   Genes: SLC7A6
   Evidence: PMID 14770309, 14770310
   MetaNetX MNXR105880 Closed in the default model.

855. MAR05687
   asparagine [cytosol] + Na+ [extracellular] + phenylalanine [extracellular] → asparagine [extracellular] + Na+ [cytosol] + phenylalanine [cytosol]
   Genes: SLC7A6
   Evidence: PMID 14770309, 14770310
   MetaNetX MNXR105699 Closed in the default model.

856. MAR05885
   asparagine [extracellular] + histidine [cytosol] + Na+ [extracellular] → asparagine [cytosol] + histidine [extracellular] + Na+ [cytosol]
   Genes: SLC7A6
   Evidence: PMID 14770309, 14770310
   MetaNetX MNXR105881 Closed in the default model.

857. MAR05702
   asparagine [cytosol] + Na+ [extracellular] + tyrosine [extracellular] → asparagine [extracellular] + Na+ [cytosol] + tyrosine [cytosol]
   Genes: SLC7A6
   Evidence: PMID 14770309, 14770310
   MetaNetX MNXR105714 Closed in the default model.

858. MAR05886
   asparagine [extracellular] + citrulline [cytosol] + Na+ [extracellular] → asparagine [cytosol] + citrulline [extracellular] + Na+ [cytosol]
   Genes: SLC7A6
   Evidence: PMID 14770309, 14770310
   MetaNetX MNXR105882 Closed in the default model.

859. MAR05732
   asparagine [cytosol] + leucine [extracellular] + Na+ [extracellular] → asparagine [extracellular] + leucine [cytosol] + Na+ [cytosol]
   Genes: SLC7A6
   Evidence: PMID 14770309, 14770310
   MetaNetX MNXR105739 Closed in the default model.

860. MAR06382
   asparagine [extracellular] + H+ [cytosol] + Na+ [extracellular] → asparagine [cytosol] + H+ [extracellular] + Na+ [cytosol]
   Genes: SLC38A5 or SLC38A1 or SLC38A2 or SLC38A4 or SLC6A14
   Evidence: PMID 12845534
   MetaNetX MNXR96057 Closed in the default model.

861. MAR05747
   asparagine [cytosol] + Na+ [extracellular] + proline [extracellular] → asparagine [extracellular] + Na+ [cytosol] + proline [cytosol]
   Genes: SLC7A6
   Evidence: PMID 14770309, 14770310
   MetaNetX MNXR105754 Closed in the default model.

862. Transport of L-Asparagine by Atb0 Transporter
   asparagine [extracellular] + chloride [extracellular] + 2 Na+ [extracellular] → asparagine [cytosol] + chloride [cytosol] + 2 Na+ [cytosol]
   Genes: SLC6A14
   Evidence: PMID 18195088
   MetaNetX MNXR96053 Closed in the default model.

863. MAR05778
   asparagine [cytosol] + Na+ [extracellular] + valine [extracellular] → asparagine [extracellular] + Na+ [cytosol] + valine [cytosol]
   Genes: SLC7A6
   Evidence: PMID 14770309, 14770310
   MetaNetX MNXR105780 Closed in the default model.

864. Asparagine Transport by B0At3
   asparagine [extracellular] + chloride [extracellular] + Na+ [extracellular] → asparagine [cytosol] + chloride [cytosol] + Na+ [cytosol]
   Genes: CLTRN and SLC6A18 Closed in the default model.

865. MAR05793
   asparagine [cytosol] + Na+ [extracellular] + threonine [extracellular] → asparagine [extracellular] + Na+ [cytosol] + threonine [cytosol]
   Genes: SLC7A6 or SLC1A5
   Evidence: PMID 14770309, 14770310
   MetaNetX MNXR104836 Closed in the default model.

866. MAR05530
   threonine [cytosol] + tryptophan [extracellular] → threonine [extracellular] + tryptophan [cytosol]
   Genes: SLC7A5 or ABCA1
   Evidence: PMID 14770309, 14770310
   MetaNetX MNXR105568 Closed in the default model.

867. MAR05091
   threonine [extracellular] → threonine [cytosol]
   Genes: (SLC7A8 and SLC3A2) or SLC7A2 or SLC7A5 or SLC36A1 or SLC7A10 or SLC7A1 or SLC43A1 or SLC7A7 or SLC7A3 or SLC43A2
   Evidence: PMID 12930836, 16288981, 911815, 10049700, 10574970, 11389679, 11557028, 11564694, 12824232, 14574404
   MetaNetX MNXR104852 Closed in the default model.

868. MAR05547
   threonine [cytosol] + tyrosine [extracellular] → threonine [extracellular] + tyrosine [cytosol]
   Genes: SLC7A5 or SLC4A5
   Evidence: PMID 14770309, 14770310
   MetaNetX MNXR105578 Closed in the default model.

869. MAR05326
   Na+ [extracellular] + threonine [extracellular] → Na+ [cytosol] + threonine [cytosol]
   Genes: SLC6A15 or SLC38A1 or SLC38A2 or SLC38A4 or SLC6A14
   Evidence: PMID 12845534, 10823827, 11452978, 15632147
   MetaNetX MNXR104842 Closed in the default model.

870. MAR05572
   threonine [cytosol] + valine [extracellular] → threonine [extracellular] + valine [cytosol]
   Genes: SLC7A5
   Evidence: PMID 14770309, 14770310
   MetaNetX MNXR105601 Closed in the default model.

871. MAR05497
   glutamine [cytosol] + threonine [extracellular] → glutamine [extracellular] + threonine [cytosol]
   Genes: SLC7A5 or SLC7A10 or SLC3A2
   Evidence: PMID 14770309, 14770310
   MetaNetX MNXR104840 Closed in the default model.

872. MAR05625
   glutamine [extracellular] + leucine [cytosol] + Na+ [extracellular] → glutamine [cytosol] + leucine [extracellular] + Na+ [cytosol]
   Genes: SLC7A6 or SLC7A5
   Evidence: PMID 14770309, 14770310
   MetaNetX MNXR105644 Closed in the default model.

873. MAR05496
   glutamine [cytosol] + valine [extracellular] → glutamine [extracellular] + valine [cytosol]
   Genes: SLC7A5
   Evidence: PMID 14770309, 14770310
   MetaNetX MNXR105536 Closed in the default model.

874. MAR05626
   glutamine [extracellular] + Na+ [extracellular] + proline [cytosol] → glutamine [cytosol] + Na+ [cytosol] + proline [extracellular]
   Genes: SLC7A6 or SLC7A5
   Evidence: PMID 14770309, 14770310
   MetaNetX MNXR105645 Closed in the default model.

875. MAR05498
   glutamine [cytosol] + homoserine [extracellular] → glutamine [extracellular] + homoserine [cytosol]
   Genes: SLC7A5
   Evidence: PMID 14770309, 14770310
   MetaNetX MNXR105537 Closed in the default model.

876. MAR05628
   glutamine [extracellular] + Na+ [extracellular] + valine [cytosol] → glutamine [cytosol] + Na+ [cytosol] + valine [extracellular]
   Genes: SLC7A6 or SLC7A5
   Evidence: PMID 14770309, 14770310
   MetaNetX MNXR105646 Closed in the default model.